Aliivibrio_sp_A37_bc81_testmultiplegenomes (TheMEMOLab/SalmonMicrobialGenomeAtlas_SMGA): Reactions with no subsystem (part 2 of 3)
Organism: an organism or community that the file does not name
318 reactions and 239 genes.

reaction | equation | compartment | EC | gene rule | PMID
methionyl aminopeptidase | H2O + H+ + metala ⇌ L-Methionine + L-Alanine | cytosol | - | Aliivibrio_sp._A37_bc81__testmultiplegenomes.RAST.CDS.1472 or Aliivibrio_sp._A37_bc81__testmultiplegenomes.RAST.CDS.694 or Aliivibrio_sp._A37_bc81__testmultiplegenomes.RAST.CDS.2467 or Aliivibrio_sp._A37_bc81__testmultiplegenomes.RAST.CDS.2688 | -
RXN0 6976c | H2O + alagln ⇌ L-Glutamine + L-Alanine | cytosol | 3.4.13.18 | Aliivibrio_sp._A37_bc81__testmultiplegenomes.RAST.CDS.1472 or Aliivibrio_sp._A37_bc81__testmultiplegenomes.RAST.CDS.694 or Aliivibrio_sp._A37_bc81__testmultiplegenomes.RAST.CDS.2467 or Aliivibrio_sp._A37_bc81__testmultiplegenomes.RAST.CDS.2688 | -
RXN0 6977c | H2O + L-alanylglycine ⇌ L-Alanine + Glycine | cytosol | 3.4.13.18 | Aliivibrio_sp._A37_bc81__testmultiplegenomes.RAST.CDS.1472 or Aliivibrio_sp._A37_bc81__testmultiplegenomes.RAST.CDS.694 or Aliivibrio_sp._A37_bc81__testmultiplegenomes.RAST.CDS.2467 or Aliivibrio_sp._A37_bc81__testmultiplegenomes.RAST.CDS.2688 | -
RXN0 6978c | H2O + L alaninylhistidine ⇌ L-Alanine + L-Histidine | cytosol | 3.4.13.18 | Aliivibrio_sp._A37_bc81__testmultiplegenomes.RAST.CDS.1472 or Aliivibrio_sp._A37_bc81__testmultiplegenomes.RAST.CDS.694 or Aliivibrio_sp._A37_bc81__testmultiplegenomes.RAST.CDS.2467 or Aliivibrio_sp._A37_bc81__testmultiplegenomes.RAST.CDS.2688 | -
methionyl aminopeptidase | H2O + L alaninylthreonine ⇌ L-Alanine + L-Threonine | cytosol | - | Aliivibrio_sp._A37_bc81__testmultiplegenomes.RAST.CDS.1472 or Aliivibrio_sp._A37_bc81__testmultiplegenomes.RAST.CDS.694 or Aliivibrio_sp._A37_bc81__testmultiplegenomes.RAST.CDS.2467 or Aliivibrio_sp._A37_bc81__testmultiplegenomes.RAST.CDS.2688 | -
RXN0 6974c | H2O + L Glycinylmethionine ⇌ L-Methionine + Glycine | cytosol | 3.4.13.18 | Aliivibrio_sp._A37_bc81__testmultiplegenomes.RAST.CDS.1472 or Aliivibrio_sp._A37_bc81__testmultiplegenomes.RAST.CDS.694 or Aliivibrio_sp._A37_bc81__testmultiplegenomes.RAST.CDS.2467 or Aliivibrio_sp._A37_bc81__testmultiplegenomes.RAST.CDS.2688 | -
RXN0 6987c | H2O + glyasp ⇌ L-Aspartate + Glycine | cytosol | 3.4.13.18 | Aliivibrio_sp._A37_bc81__testmultiplegenomes.RAST.CDS.1472 or Aliivibrio_sp._A37_bc81__testmultiplegenomes.RAST.CDS.694 or Aliivibrio_sp._A37_bc81__testmultiplegenomes.RAST.CDS.2467 or Aliivibrio_sp._A37_bc81__testmultiplegenomes.RAST.CDS.2688 | -
methionyl aminopeptidase | H2O + glyasn ⇌ Glycine + L-Asparagine | cytosol | - | Aliivibrio_sp._A37_bc81__testmultiplegenomes.RAST.CDS.1472 or Aliivibrio_sp._A37_bc81__testmultiplegenomes.RAST.CDS.694 or Aliivibrio_sp._A37_bc81__testmultiplegenomes.RAST.CDS.2467 or Aliivibrio_sp._A37_bc81__testmultiplegenomes.RAST.CDS.2688 | -
RXN0 6983c | H2O + L glycinylglutamine ⇌ L-Glutamine + Glycine | cytosol | 3.4.13.18 | Aliivibrio_sp._A37_bc81__testmultiplegenomes.RAST.CDS.1472 or Aliivibrio_sp._A37_bc81__testmultiplegenomes.RAST.CDS.694 or Aliivibrio_sp._A37_bc81__testmultiplegenomes.RAST.CDS.2467 or Aliivibrio_sp._A37_bc81__testmultiplegenomes.RAST.CDS.2688 | -
Gly Leu aminopeptidase | H2O + Glycylleucine ⇌ Glycine + L-Leucine | cytosol | 3.4.11.2 | Aliivibrio_sp._A37_bc81__testmultiplegenomes.RAST.CDS.1472 or Aliivibrio_sp._A37_bc81__testmultiplegenomes.RAST.CDS.694 or Aliivibrio_sp._A37_bc81__testmultiplegenomes.RAST.CDS.2467 or Aliivibrio_sp._A37_bc81__testmultiplegenomes.RAST.CDS.2688 | -
Gly Phe aminopeptidase | H2O + Glycylphenylalanine ⇌ Glycine + L-Phenylalanine | cytosol | 3.4.11.2 | Aliivibrio_sp._A37_bc81__testmultiplegenomes.RAST.CDS.1472 or Aliivibrio_sp._A37_bc81__testmultiplegenomes.RAST.CDS.694 or Aliivibrio_sp._A37_bc81__testmultiplegenomes.RAST.CDS.2467 or Aliivibrio_sp._A37_bc81__testmultiplegenomes.RAST.CDS.2688 | -
Gly Try aminopeptidase | H2O + glytyr ⇌ Glycine + L-Tyrosine | cytosol | 3.4.11.2 | Aliivibrio_sp._A37_bc81__testmultiplegenomes.RAST.CDS.1472 or Aliivibrio_sp._A37_bc81__testmultiplegenomes.RAST.CDS.694 or Aliivibrio_sp._A37_bc81__testmultiplegenomes.RAST.CDS.2467 or Aliivibrio_sp._A37_bc81__testmultiplegenomes.RAST.CDS.2688 | -
L methionine thioredoxin disulfide S oxidoreductase L methionine R S oxide forming | H2O + L-Methionine + Oxidized thioredoxin ⇌ Reduced thioredoxin + L-methionine-R-sulfoxide | cytosol | 1.8.4.14 | Aliivibrio_sp._A37_bc81__testmultiplegenomes.RAST.CDS.690 | -
AMP sulfite thioredoxin disulfide oxidoreductaseadenosine 5 phosphosulfate forming | Adenosine 5'-phosphosulfate + Reduced thioredoxin → H+ + AMP + Sulfite + Oxidized thioredoxin | cytosol | 1.8.4.10 | Aliivibrio_sp._A37_bc81__testmultiplegenomes.RAST.CDS.2358 | -
peptide methionine thioredoxin disulfide S oxidoreductase | H2O + Oxidized thioredoxin + peptmet_L ⇌ Reduced thioredoxin + peptmetox_L | cytosol | 1.8.4.12 | Aliivibrio_sp._A37_bc81__testmultiplegenomes.RAST.CDS.3752 or Aliivibrio_sp._A37_bc81__testmultiplegenomes.RAST.CDS.313 | -
O3 acetyl L serine thiosulfate 2 amino 2 carboxyethyltransferase reducing L cysteine forming | O-Acetyl-L-serine + Thiosulfate + Reduced thioredoxin → H+ + Acetate + Sulfite + L-Cysteine + Oxidized thioredoxin | cytosol | 2.5.1.47, 2.5.1.49 | Aliivibrio_sp._A37_bc81__testmultiplegenomes.RAST.CDS.1403 | -
L methionine S oxide reductase | Reduced thioredoxin + L-Methionine Sulfoxide ⇌ H2O + L-Methionine + Oxidized thioredoxin | cytosol | 1.8.4.5 | Aliivibrio_sp._A37_bc81__testmultiplegenomes.RAST.CDS.3573 | -
hydrogen peroxide reductase thioredoxin | Hydrogen peroxide + Reduced thioredoxin → 2 H2O + Oxidized thioredoxin | cytosol | 1.11.1.- | Aliivibrio_sp._A37_bc81__testmultiplegenomes.RAST.CDS.1429 | -
fumarate reductase | Fumarate + 2-Demethylmenaquinol 8 ⇌ Succinate + 2-Demethylmenaquinone 8 | cytosol | 1.3.99.1 | Aliivibrio_sp._A37_bc81__testmultiplegenomes.RAST.CDS.1820 and Aliivibrio_sp._A37_bc81__testmultiplegenomes.RAST.CDS.1821 and Aliivibrio_sp._A37_bc81__testmultiplegenomes.RAST.CDS.202 and Aliivibrio_sp._A37_bc81__testmultiplegenomes.RAST.CDS.203 | -
quinone reductase | H+ + Nicotinamide adenine dinucleotide - reduced + 2-Demethylmenaquinone 8 → Nicotinamide adenine dinucleotide + 2-Demethylmenaquinol 8 | cytosol | 1.6.5.2, 1.6.5.3 | Aliivibrio_sp._A37_bc81__testmultiplegenomes.RAST.CDS.1845 or Aliivibrio_sp._A37_bc81__testmultiplegenomes.RAST.CDS.560 | -
protoporphyrinogen oxidase anaerobic | 3 Fumarate + Protoporphyrinogen IX ⇌ Protoporphyrin + 3 Succinate | cytosol | 1.3.3.4 | Aliivibrio_sp._A37_bc81__testmultiplegenomes.RAST.CDS.2072 | -
Glycerophosphodiester phosphodiesterase Glycerophosphoserine | H2O + Glycerophosphoserine ⇌ H+ + L-Serine + Glycerol 3-phosphate | cytosol | 3.1.4.46 | Aliivibrio_sp._A37_bc81__testmultiplegenomes.RAST.CDS.3528 | -
Lysophospholipase L1 2 acylglycerophosphotidate n C14 0 periplasm | H2O + 1-tetradecanoyl-sn-glycerol 3-phosphate ⇌ H+ + Glycerol 3-phosphate + Tetradecanoate (n-C14:0) | cytosol | 3.1.1.5 | (Aliivibrio_sp._A37_bc81__testmultiplegenomes.RAST.CDS.3740 or Aliivibrio_sp._A37_bc81__testmultiplegenomes.RAST.CDS.3788) or (Aliivibrio_sp._A37_bc81__testmultiplegenomes.RAST.CDS.483 or Aliivibrio_sp._A37_bc81__testmultiplegenomes.RAST.CDS.1958) | -
Lysophospholipase L2 2 acylglycerophosphotidate n C14 0 | H2O + 2-tetradecanoyl-sn-glycerol 3-phosphate ⇌ 2 H+ + Glycerol 3-phosphate + Tetradecanoate (n-C14:0) | cytosol | 3.1.1.5 | (Aliivibrio_sp._A37_bc81__testmultiplegenomes.RAST.CDS.3740 or Aliivibrio_sp._A37_bc81__testmultiplegenomes.RAST.CDS.3788) or (Aliivibrio_sp._A37_bc81__testmultiplegenomes.RAST.CDS.483 or Aliivibrio_sp._A37_bc81__testmultiplegenomes.RAST.CDS.1958) | -
Lysophospholipase L2 2 acylglycerophosphotidate n C16 0 | H2O + 2-hexadecanoyl-sn-glycerol 3-phosphate ⇌ 2 H+ + Glycerol 3-phosphate + Hexadecanoate (n-C16:0) | cytosol | 3.1.1.5 | (Aliivibrio_sp._A37_bc81__testmultiplegenomes.RAST.CDS.3788 or Aliivibrio_sp._A37_bc81__testmultiplegenomes.RAST.CDS.3740) or (Aliivibrio_sp._A37_bc81__testmultiplegenomes.RAST.CDS.1958 or Aliivibrio_sp._A37_bc81__testmultiplegenomes.RAST.CDS.483) | -
Lysophospholipase L2 2 acylglycerophosphotidate n C16 1 | H2O + 2-hexadec-9-enoyl-sn-glycerol 3-phosphate ⇌ 2 H+ + Glycerol 3-phosphate + Hexadecenoate (n-C16:1) | cytosol | 3.1.1.5 | (Aliivibrio_sp._A37_bc81__testmultiplegenomes.RAST.CDS.3740 or Aliivibrio_sp._A37_bc81__testmultiplegenomes.RAST.CDS.3788) or (Aliivibrio_sp._A37_bc81__testmultiplegenomes.RAST.CDS.483 or Aliivibrio_sp._A37_bc81__testmultiplegenomes.RAST.CDS.1958) | -
Lysophospholipase L2 2 acylglycerophosphotidate n C18 0 | H2O + 2-octadecanoyl-sn-glycerol 3-phosphate ⇌ 2 H+ + Glycerol 3-phosphate + Octadecanoate (n-C18:0) | cytosol | 3.1.1.5 | (Aliivibrio_sp._A37_bc81__testmultiplegenomes.RAST.CDS.3740 or Aliivibrio_sp._A37_bc81__testmultiplegenomes.RAST.CDS.3788) or (Aliivibrio_sp._A37_bc81__testmultiplegenomes.RAST.CDS.483 or Aliivibrio_sp._A37_bc81__testmultiplegenomes.RAST.CDS.1958) | -
Lysophospholipase L2 2 acylglycerophosphotidate n C18 1 | H2O + 2-octadec-11-enoyl-sn-glycerol 3-phosphate ⇌ 2 H+ + Glycerol 3-phosphate + Octadecenoate (n-C18:1) | cytosol | 3.1.1.5 | (Aliivibrio_sp._A37_bc81__testmultiplegenomes.RAST.CDS.3740 or Aliivibrio_sp._A37_bc81__testmultiplegenomes.RAST.CDS.3788) or (Aliivibrio_sp._A37_bc81__testmultiplegenomes.RAST.CDS.1958 or Aliivibrio_sp._A37_bc81__testmultiplegenomes.RAST.CDS.483) | -
Phosphatidylglycerol synthase n C12 0 | Glycerol 3-phosphate + CDP-1,2-didodecanoylglycerol ⇌ CMP + Phosphatidylglycerophosphate (didodecanoyl, n-C12:0) | cytosol | 2.7.8.5 | Aliivibrio_sp._A37_bc81__testmultiplegenomes.RAST.CDS.1114 | -
phosphatidylglycerol phosphate phosphatase periplasm n C14 0 | H2O + Phosphatidylglycerophosphate (didodecanoyl, n-C12:0) → H+ + Phosphate + Phosphatidylglycerol (didodecanoyl, n-C12:0) | cytosol | 3.1.3.27 | Aliivibrio_sp._A37_bc81__testmultiplegenomes.RAST.CDS.85 or Aliivibrio_sp._A37_bc81__testmultiplegenomes.RAST.CDS.1021 | -
Phosphatidylglycerol synthase n C14 0 | Glycerol 3-phosphate + CDP-1,2-ditetradecanoylglycerol ⇌ CMP + Phosphatidylglycerophosphate (ditetradecanoyl, n-C14:0) | cytosol | 2.7.8.5 | Aliivibrio_sp._A37_bc81__testmultiplegenomes.RAST.CDS.1114 | -
phosphatidylglycerol phosphate phosphatase periplasm n C14 0 | H2O + Phosphatidylglycerophosphate (ditetradecanoyl, n-C14:0) → H+ + Phosphate + Phosphatidylglycerol (ditetradecanoyl, n-C14:0) | cytosol | 3.1.3.27 | Aliivibrio_sp._A37_bc81__testmultiplegenomes.RAST.CDS.85 or Aliivibrio_sp._A37_bc81__testmultiplegenomes.RAST.CDS.1021 | -
Phosphatidylglycerol synthase n C14 1 | Glycerol 3-phosphate + CDP-1,2-ditetradec-7-enoylglycerol ⇌ CMP + Phosphatidylglycerophosphate (ditetradec-7-enoyl, n-C14:1) | cytosol | 2.7.8.5 | Aliivibrio_sp._A37_bc81__testmultiplegenomes.RAST.CDS.1114 | -
phosphatidylglycerol phosphate phosphatase periplasm n C14 1 | H2O + Phosphatidylglycerophosphate (ditetradec-7-enoyl, n-C14:1) → H+ + Phosphate + Phosphatidylglycerol (ditetradec-7-enoyl, n-C14:1) | cytosol | 3.1.3.27 | Aliivibrio_sp._A37_bc81__testmultiplegenomes.RAST.CDS.85 or Aliivibrio_sp._A37_bc81__testmultiplegenomes.RAST.CDS.1021 | -
Phosphatidylglycerol synthase n C16 0 | Glycerol 3-phosphate + CDP-1,2-dihexadecanoylglycerol ⇌ CMP + Phosphatidylglycerophosphate (dihexadecanoyl, n-C16:0) | cytosol | 2.7.8.5 | Aliivibrio_sp._A37_bc81__testmultiplegenomes.RAST.CDS.1114 | -
phosphatidylglycerol phosphate phosphatase periplasm n C16 0 | H2O + Phosphatidylglycerophosphate (dihexadecanoyl, n-C16:0) → H+ + Phosphate + Phosphatidylglycerol (dihexadecanoyl, n-C16:0) | cytosol | 3.1.3.27 | Aliivibrio_sp._A37_bc81__testmultiplegenomes.RAST.CDS.85 or Aliivibrio_sp._A37_bc81__testmultiplegenomes.RAST.CDS.1021 | -
apolipoprotein N acyltransferase phosphatidylglycerol periplasm | Phosphatidylglycerol (dihexadecanoyl, n-C16:0) + alipp ⇌ H+ + 2-Acyl-sn-glycero-3-phosphoglycerol (n-C16:0) + lipp | cytosol | - | Aliivibrio_sp._A37_bc81__testmultiplegenomes.RAST.CDS.140 | -
2 acyl glycerophospho glycerol acyltransferase n C16 0 | ATP + Hexadecanoate (n-C16:0) + 2-Acyl-sn-glycero-3-phosphoglycerol (n-C16:0) → H+ + Diphosphate + AMP + Phosphatidylglycerol (dihexadecanoyl, n-C16:0) | cytosol | 2.3.1.40 | Aliivibrio_sp._A37_bc81__testmultiplegenomes.RAST.CDS.1156 | -
Lysophospholipase L2 2 acylglycerophosphoglycerol n C16 0 | H2O + 2-Acyl-sn-glycero-3-phosphoglycerol (n-C16:0) ⇌ H+ + Hexadecanoate (n-C16:0) + Glycerophosphoglycerol | cytosol | 3.1.1.5 | (Aliivibrio_sp._A37_bc81__testmultiplegenomes.RAST.CDS.3788 or Aliivibrio_sp._A37_bc81__testmultiplegenomes.RAST.CDS.3740) or (Aliivibrio_sp._A37_bc81__testmultiplegenomes.RAST.CDS.483 or Aliivibrio_sp._A37_bc81__testmultiplegenomes.RAST.CDS.1958) | -
Lysophospholipase L1 2 acylglycerophosphoglycerol n C14 0 periplasm | H2O + 1-Acyl-sn-glycero-3-phosphoglycerol (n-C14:0) ⇌ H+ + Tetradecanoate (n-C14:0) + Glycerophosphoglycerol | cytosol | 3.1.1.5 | (Aliivibrio_sp._A37_bc81__testmultiplegenomes.RAST.CDS.3740 or Aliivibrio_sp._A37_bc81__testmultiplegenomes.RAST.CDS.3788) or (Aliivibrio_sp._A37_bc81__testmultiplegenomes.RAST.CDS.483 or Aliivibrio_sp._A37_bc81__testmultiplegenomes.RAST.CDS.1958) | -
Lysophospholipase L1 2 acylglycerophosphoglycerol n C14 1 periplasm | H2O + 1-Acyl-sn-glycero-3-phosphoglycerol (n-C14:1) ⇌ H+ + Tetradecenoate (n-C14:1) + Glycerophosphoglycerol | cytosol | 3.1.1.5 | (Aliivibrio_sp._A37_bc81__testmultiplegenomes.RAST.CDS.3788 or Aliivibrio_sp._A37_bc81__testmultiplegenomes.RAST.CDS.3740) or (Aliivibrio_sp._A37_bc81__testmultiplegenomes.RAST.CDS.1958 or Aliivibrio_sp._A37_bc81__testmultiplegenomes.RAST.CDS.483) | -
Lysophospholipase L1 2 acylglycerophosphoglycerol n C16 0 periplasm | H2O + 1-Acyl-sn-glycero-3-phosphoglycerol (n-C16:0) ⇌ H+ + Hexadecanoate (n-C16:0) + Glycerophosphoglycerol | cytosol | 3.1.1.5 | (Aliivibrio_sp._A37_bc81__testmultiplegenomes.RAST.CDS.3740 or Aliivibrio_sp._A37_bc81__testmultiplegenomes.RAST.CDS.3788) or (Aliivibrio_sp._A37_bc81__testmultiplegenomes.RAST.CDS.483 or Aliivibrio_sp._A37_bc81__testmultiplegenomes.RAST.CDS.1958) | -
Lysophospholipase L1 2 acylglycerophosphoglycerol n C16 1 periplasm | H2O + 1-Acyl-sn-glycero-3-phosphoglycerol (n-C16:1) ⇌ H+ + Hexadecenoate (n-C16:1) + Glycerophosphoglycerol | cytosol | 3.1.1.5 | (Aliivibrio_sp._A37_bc81__testmultiplegenomes.RAST.CDS.3788 or Aliivibrio_sp._A37_bc81__testmultiplegenomes.RAST.CDS.3740) or (Aliivibrio_sp._A37_bc81__testmultiplegenomes.RAST.CDS.483 or Aliivibrio_sp._A37_bc81__testmultiplegenomes.RAST.CDS.1958) | -
Lysophospholipase L1 2 acylglycerophosphoglycerol n C18 0 periplasm | H2O + 1-Acyl-sn-glycero-3-phosphoglycerol (n-C18:0) ⇌ H+ + Octadecanoate (n-C18:0) + Glycerophosphoglycerol | cytosol | 3.1.1.5 | (Aliivibrio_sp._A37_bc81__testmultiplegenomes.RAST.CDS.3740 or Aliivibrio_sp._A37_bc81__testmultiplegenomes.RAST.CDS.3788) or (Aliivibrio_sp._A37_bc81__testmultiplegenomes.RAST.CDS.1958 or Aliivibrio_sp._A37_bc81__testmultiplegenomes.RAST.CDS.483) | -
Lysophospholipase L1 2 acylglycerophosphoglycerol n C18 1 periplasm | H2O + 1-Acyl-sn-glycero-3-phosphoglycerol (n-C18:1) ⇌ H+ + Octadecenoate (n-C18:1) + Glycerophosphoglycerol | cytosol | 3.1.1.5 | (Aliivibrio_sp._A37_bc81__testmultiplegenomes.RAST.CDS.3788 or Aliivibrio_sp._A37_bc81__testmultiplegenomes.RAST.CDS.3740) or (Aliivibrio_sp._A37_bc81__testmultiplegenomes.RAST.CDS.483 or Aliivibrio_sp._A37_bc81__testmultiplegenomes.RAST.CDS.1958) | -
Lysophospholipase L2 2 acylglycerophosphoglycerol n C14 0 | H2O + 2-Acyl-sn-glycero-3-phosphoglycerol (n-C14:0) ⇌ H+ + Tetradecanoate (n-C14:0) + Glycerophosphoglycerol | cytosol | 3.1.1.5 | (Aliivibrio_sp._A37_bc81__testmultiplegenomes.RAST.CDS.3788 or Aliivibrio_sp._A37_bc81__testmultiplegenomes.RAST.CDS.3740) or (Aliivibrio_sp._A37_bc81__testmultiplegenomes.RAST.CDS.483 or Aliivibrio_sp._A37_bc81__testmultiplegenomes.RAST.CDS.1958) | -
Lysophospholipase L2 2 acylglycerophosphoglycerol n C16 1 | H2O + 2-Acyl-sn-glycero-3-phosphoglycerol (n-C16:1) ⇌ H+ + Hexadecenoate (n-C16:1) + Glycerophosphoglycerol | cytosol | 3.1.1.5 | (Aliivibrio_sp._A37_bc81__testmultiplegenomes.RAST.CDS.3740 or Aliivibrio_sp._A37_bc81__testmultiplegenomes.RAST.CDS.3788) or (Aliivibrio_sp._A37_bc81__testmultiplegenomes.RAST.CDS.483 or Aliivibrio_sp._A37_bc81__testmultiplegenomes.RAST.CDS.1958) | -
Lysophospholipase L2 2 acylglycerophosphoglycerol n C18 0 | H2O + 2-Acyl-sn-glycero-3-phosphoglycerol (n-C18:0) ⇌ H+ + Octadecanoate (n-C18:0) + Glycerophosphoglycerol | cytosol | 3.1.1.5 | (Aliivibrio_sp._A37_bc81__testmultiplegenomes.RAST.CDS.3788 or Aliivibrio_sp._A37_bc81__testmultiplegenomes.RAST.CDS.3740) or (Aliivibrio_sp._A37_bc81__testmultiplegenomes.RAST.CDS.483 or Aliivibrio_sp._A37_bc81__testmultiplegenomes.RAST.CDS.1958) | -
Lysophospholipase L2 2 acylglycerophosphoglycerol n C18 1 | H2O + 2-Acyl-sn-glycero-3-phosphoglycerol (n-C18:1) ⇌ H+ + Octadecenoate (n-C18:1) + Glycerophosphoglycerol | cytosol | 3.1.1.5 | (Aliivibrio_sp._A37_bc81__testmultiplegenomes.RAST.CDS.3788 or Aliivibrio_sp._A37_bc81__testmultiplegenomes.RAST.CDS.3740) or (Aliivibrio_sp._A37_bc81__testmultiplegenomes.RAST.CDS.483 or Aliivibrio_sp._A37_bc81__testmultiplegenomes.RAST.CDS.1958) | -
2 acyl glycerophospho ethanolamine acyltransferase n C18 1 | ATP + Octadecenoate (n-C18:1) + 2-Acyl-sn-glycero-3-phosphoethanolamine (n-C18:1) → H+ + Diphosphate + AMP + Phosphatidylethanolamine (dioctadec-11-enoyl, n-C18:1) | cytosol | 2.3.1.40 | Aliivibrio_sp._A37_bc81__testmultiplegenomes.RAST.CDS.1156 | -
2 acyl glycerophospho glycerol acyltransferase n C18 1 | ATP + Octadecenoate (n-C18:1) + 2-Acyl-sn-glycero-3-phosphoglycerol (n-C18:1) → H+ + Diphosphate + AMP + Phosphatidylglycerol (dioctadec-11-enoyl, n-C18:1) | cytosol | 2.3.1.40 | Aliivibrio_sp._A37_bc81__testmultiplegenomes.RAST.CDS.1156 | -
Lysophospholipase L2 2 acylglycerophosphoethanolamine n C18 1 | H2O + 2-Acyl-sn-glycero-3-phosphoethanolamine (n-C18:1) ⇌ H+ + Sn-Glycero-3-phosphoethanolamine + Octadecenoate (n-C18:1) | cytosol | 3.1.1.5 | (Aliivibrio_sp._A37_bc81__testmultiplegenomes.RAST.CDS.3788 or Aliivibrio_sp._A37_bc81__testmultiplegenomes.RAST.CDS.3740) or (Aliivibrio_sp._A37_bc81__testmultiplegenomes.RAST.CDS.1958 or Aliivibrio_sp._A37_bc81__testmultiplegenomes.RAST.CDS.483) | -
Lysophospholipase L1 2 acylglycerophosphoethanolamine n C14 0 periplasm | H2O + 1-Acyl-sn-glycero-3-phosphoethanolamine (n-C14:0) ⇌ H+ + Sn-Glycero-3-phosphoethanolamine + Tetradecanoate (n-C14:0) | cytosol | 3.1.1.5 | (Aliivibrio_sp._A37_bc81__testmultiplegenomes.RAST.CDS.3788 or Aliivibrio_sp._A37_bc81__testmultiplegenomes.RAST.CDS.3740) or (Aliivibrio_sp._A37_bc81__testmultiplegenomes.RAST.CDS.483 or Aliivibrio_sp._A37_bc81__testmultiplegenomes.RAST.CDS.1958) | -
Lysophospholipase L1 2 acylglycerophosphoethanolamine n C14 1 periplasm | H2O + 1-Acyl-sn-glycero-3-phosphoethanolamine (n-C14:1) ⇌ H+ + Sn-Glycero-3-phosphoethanolamine + Tetradecenoate (n-C14:1) | cytosol | 3.1.1.5 | (Aliivibrio_sp._A37_bc81__testmultiplegenomes.RAST.CDS.3740 or Aliivibrio_sp._A37_bc81__testmultiplegenomes.RAST.CDS.3788) or (Aliivibrio_sp._A37_bc81__testmultiplegenomes.RAST.CDS.483 or Aliivibrio_sp._A37_bc81__testmultiplegenomes.RAST.CDS.1958) | -
Lysophospholipase L1 2 acylglycerophosphoethanolamine n C16 0 periplasm | H2O + 1-Acyl-sn-glycero-3-phosphoethanolamine (n-C16:0) ⇌ H+ + Hexadecanoate (n-C16:0) + Sn-Glycero-3-phosphoethanolamine | cytosol | 3.1.1.5 | (Aliivibrio_sp._A37_bc81__testmultiplegenomes.RAST.CDS.3740 or Aliivibrio_sp._A37_bc81__testmultiplegenomes.RAST.CDS.3788) or (Aliivibrio_sp._A37_bc81__testmultiplegenomes.RAST.CDS.1958 or Aliivibrio_sp._A37_bc81__testmultiplegenomes.RAST.CDS.483) | -
Lysophospholipase L1 2 acylglycerophosphoethanolamine n C16 1 periplasm | H2O + 1-Acyl-sn-glycero-3-phosphoethanolamine (n-C16:1) ⇌ H+ + Sn-Glycero-3-phosphoethanolamine + Hexadecenoate (n-C16:1) | cytosol | 3.1.1.5 | (Aliivibrio_sp._A37_bc81__testmultiplegenomes.RAST.CDS.3740 or Aliivibrio_sp._A37_bc81__testmultiplegenomes.RAST.CDS.3788) or (Aliivibrio_sp._A37_bc81__testmultiplegenomes.RAST.CDS.483 or Aliivibrio_sp._A37_bc81__testmultiplegenomes.RAST.CDS.1958) | -
Lysophospholipase L2 2 acylglycerophosphoethanolamine n C14 0 | H2O + 2-Acyl-sn-glycero-3-phosphoethanolamine (n-C14:0) ⇌ H+ + Sn-Glycero-3-phosphoethanolamine + Tetradecanoate (n-C14:0) | cytosol | 3.1.1.5 | (Aliivibrio_sp._A37_bc81__testmultiplegenomes.RAST.CDS.3788 or Aliivibrio_sp._A37_bc81__testmultiplegenomes.RAST.CDS.3740) or (Aliivibrio_sp._A37_bc81__testmultiplegenomes.RAST.CDS.483 or Aliivibrio_sp._A37_bc81__testmultiplegenomes.RAST.CDS.1958) | -
Lysophospholipase L2 2 acylglycerophosphoethanolamine n C16 0 | H2O + 2-Acyl-sn-glycero-3-phosphoethanolamine (n-C16:0) ⇌ H+ + Hexadecanoate (n-C16:0) + Sn-Glycero-3-phosphoethanolamine | cytosol | 3.1.1.5 | (Aliivibrio_sp._A37_bc81__testmultiplegenomes.RAST.CDS.3740 or Aliivibrio_sp._A37_bc81__testmultiplegenomes.RAST.CDS.3788) or (Aliivibrio_sp._A37_bc81__testmultiplegenomes.RAST.CDS.1958 or Aliivibrio_sp._A37_bc81__testmultiplegenomes.RAST.CDS.483) | -
Lysophospholipase L2 2 acylglycerophosphoethanolamine n C16 1 | H2O + 2-Acyl-sn-glycero-3-phosphoethanolamine (n-C16:1) ⇌ H+ + Sn-Glycero-3-phosphoethanolamine + Hexadecenoate (n-C16:1) | cytosol | 3.1.1.5 | (Aliivibrio_sp._A37_bc81__testmultiplegenomes.RAST.CDS.3788 or Aliivibrio_sp._A37_bc81__testmultiplegenomes.RAST.CDS.3740) or (Aliivibrio_sp._A37_bc81__testmultiplegenomes.RAST.CDS.1958 or Aliivibrio_sp._A37_bc81__testmultiplegenomes.RAST.CDS.483) | -
Lysophospholipase L2 2 acylglycerophosphoethanolamine n C18 0 | H2O + 2-Acyl-sn-glycero-3-phosphoethanolamine (n-C18:0) ⇌ H+ + Sn-Glycero-3-phosphoethanolamine + Octadecanoate (n-C18:0) | cytosol | 3.1.1.5 | (Aliivibrio_sp._A37_bc81__testmultiplegenomes.RAST.CDS.3740 or Aliivibrio_sp._A37_bc81__testmultiplegenomes.RAST.CDS.3788) or (Aliivibrio_sp._A37_bc81__testmultiplegenomes.RAST.CDS.483 or Aliivibrio_sp._A37_bc81__testmultiplegenomes.RAST.CDS.1958) | -
2 acyl glycerophospho ethanolamine acyltransferase n C18 0 | ATP + Octadecanoate (n-C18:0) + 2-Acyl-sn-glycero-3-phosphoethanolamine (n-C18:0) → H+ + Diphosphate + AMP + Phosphatidylethanolamine (dioctadecanoyl, n-C18:0) | cytosol | 2.3.1.40 | Aliivibrio_sp._A37_bc81__testmultiplegenomes.RAST.CDS.1156 | -
2 acyl glycerophospho glycerol acyltransferase n C18 0 | ATP + Octadecanoate (n-C18:0) + 2-Acyl-sn-glycero-3-phosphoglycerol (n-C18:0) → H+ + Diphosphate + AMP + Phosphatidylglycerol (dioctadecanoyl, n-C18:0) | cytosol | 2.3.1.40 | Aliivibrio_sp._A37_bc81__testmultiplegenomes.RAST.CDS.1156 | -
stearoyl cardiolipin synthase | 2 Phosphatidylglycerol (dioctadecanoyl, n-C18:0) → Glycerol + Cardiolipin (tetraoctadecanoyl, n-C18:0) | cytosol | - | unknown gene | -
Phospholipase A1 phosphatidate n C18 0 periplasm | H2O + 1,2-dioctadecanoyl-sn-glycerol 3-phosphate ⇌ H+ + Octadecanoate (n-C18:0) + 2-octadecanoyl-sn-glycerol 3-phosphate | cytosol | 3.1.1.32 | Aliivibrio_sp._A37_bc81__testmultiplegenomes.RAST.CDS.1030 | -
2 acyl glycerophospho glycerol acyltransferase n C16 1 | ATP + Hexadecenoate (n-C16:1) + 2-Acyl-sn-glycero-3-phosphoglycerol (n-C16:1) → H+ + Diphosphate + AMP + Phosphatidylglycerol (dihexadec-9-enoyl, n-C16:1) | cytosol | 2.3.1.40 | Aliivibrio_sp._A37_bc81__testmultiplegenomes.RAST.CDS.1156 | -
fatty acid CoA ligase hexadecenoate peroxisomal | ATP + Coenzyme A + Hexadecenoate (n-C16:1) → Diphosphate + AMP + Hexadecenoyl-CoA (n-C16:1CoA) | cytosol | - | Aliivibrio_sp._A37_bc81__testmultiplegenomes.RAST.CDS.1198 or Aliivibrio_sp._A37_bc81__testmultiplegenomes.RAST.CDS.1745 or Aliivibrio_sp._A37_bc81__testmultiplegenomes.RAST.CDS.1736 or Aliivibrio_sp._A37_bc81__testmultiplegenomes.RAST.CDS.2601 | -
2 acyl glycerophospho ethanolamine acyltransferase n C16 0 | ATP + Hexadecanoate (n-C16:0) + 2-Acyl-sn-glycero-3-phosphoethanolamine (n-C16:0) → H+ + Diphosphate + AMP + Phosphatidylethanolamine (dihexadecanoyl, n-C16:0) | cytosol | 2.3.1.40 | Aliivibrio_sp._A37_bc81__testmultiplegenomes.RAST.CDS.1156 | -
apolipoprotein N acyltransferase phosphatidylethanolamine periplasm | Phosphatidylethanolamine (dihexadecanoyl, n-C16:0) + alipp ⇌ H+ + 2-Acyl-sn-glycero-3-phosphoethanolamine (n-C16:0) + lipp | cytosol | - | Aliivibrio_sp._A37_bc81__testmultiplegenomes.RAST.CDS.140 | -
2 acyl glycerophospho ethanolamine acyltransferase n C14 1 | ATP + Tetradecenoate (n-C14:1) + 2-Acyl-sn-glycero-3-phosphoethanolamine (n-C14:1) → H+ + Diphosphate + AMP + Phosphatidylethanolamine (ditetradec-7-enoyl, n-C14:1) | cytosol | 2.3.1.40 | Aliivibrio_sp._A37_bc81__testmultiplegenomes.RAST.CDS.1156 | -
fatty acid CoA ligase octadecenoate | ATP + Coenzyme A + Octadecenoate (n-C18:1) → Diphosphate + AMP + Octadecenoyl-CoA (n-C18:1CoA) | cytosol | - | Aliivibrio_sp._A37_bc81__testmultiplegenomes.RAST.CDS.1198 or Aliivibrio_sp._A37_bc81__testmultiplegenomes.RAST.CDS.1745 or Aliivibrio_sp._A37_bc81__testmultiplegenomes.RAST.CDS.1736 or Aliivibrio_sp._A37_bc81__testmultiplegenomes.RAST.CDS.2601 | -
Phosphatidylglycerol synthase n C16 1 | Glycerol 3-phosphate + CDP-1,2-dihexadec-9-enoylglycerol ⇌ CMP + Phosphatidylglycerophosphate (dihexadec-9-enoyl, n-C16:1) | cytosol | 2.7.8.5 | Aliivibrio_sp._A37_bc81__testmultiplegenomes.RAST.CDS.1114 | -
phosphatidylglycerol phosphate phosphatase periplasm n C16 1 | H2O + Phosphatidylglycerophosphate (dihexadec-9-enoyl, n-C16:1) → H+ + Phosphate + Phosphatidylglycerol (dihexadec-9-enoyl, n-C16:1) | cytosol | 3.1.3.27 | Aliivibrio_sp._A37_bc81__testmultiplegenomes.RAST.CDS.85 or Aliivibrio_sp._A37_bc81__testmultiplegenomes.RAST.CDS.1021 | -
Phosphatidylglycerol synthase n C18 0 | Glycerol 3-phosphate + CDP-1,2-dioctadecanoylglycerol ⇌ CMP + Phosphatidylglycerophosphate (dioctadecanoyl, n-C18:0) | cytosol | 2.7.8.5 | Aliivibrio_sp._A37_bc81__testmultiplegenomes.RAST.CDS.1114 | -
phosphatidylglycerol phosphate phosphatase periplasm n C18 0 | H2O + Phosphatidylglycerophosphate (dioctadecanoyl, n-C18:0) → H+ + Phosphate + Phosphatidylglycerol (dioctadecanoyl, n-C18:0) | cytosol | 3.1.3.27 | Aliivibrio_sp._A37_bc81__testmultiplegenomes.RAST.CDS.85 or Aliivibrio_sp._A37_bc81__testmultiplegenomes.RAST.CDS.1021 | -
glycerol 3 phosphate acyl coa acyltransferase 16 0 | H+ + Glycerol 3-phosphate + Palmitoyl-CoA (n-C16:0CoA) → Coenzyme A + 1-hexadecanoyl-sn-glycerol 3-phosphate | cytosol | 2.3.1.15 | Aliivibrio_sp._A37_bc81__testmultiplegenomes.RAST.CDS.1919 | -
myristoyl glycerol 3 phosphate O acyltransferase | Glycerol 3-phosphate + Tetradecanoyl-CoA (n-C14:0CoA) → Coenzyme A + 1-tetradecanoyl-sn-glycerol 3-phosphate | cytosol | 2.3.1.15 | Aliivibrio_sp._A37_bc81__testmultiplegenomes.RAST.CDS.1919 | -
isoheptadecanoyl CDPdiacylglycerol sn glycerol 3 phosphate 3 phosphatidyltransferase | Glycerol 3-phosphate + cdpdihpdecg ⇌ CMP + pgpi17 | cytosol | 2.7.8.5 | Aliivibrio_sp._A37_bc81__testmultiplegenomes.RAST.CDS.1114 | -
isoheptadecanoyl Phosphatidylglycerophosphate phosphohydrolase | H2O + pgpi17 → H+ + Phosphate + pgi17 | cytosol | 3.1.3.27 | Aliivibrio_sp._A37_bc81__testmultiplegenomes.RAST.CDS.85 or Aliivibrio_sp._A37_bc81__testmultiplegenomes.RAST.CDS.1021 | -
anteisoheptadecanoyl CDPdiacylglycerol sn glycerol 3 phosphate 3 phosphatidyltransferase | Glycerol 3-phosphate + cdpdaihpdecg ⇌ CMP + pgpai17 | cytosol | 2.7.8.5 | Aliivibrio_sp._A37_bc81__testmultiplegenomes.RAST.CDS.1114 | -
anteisoheptadecanoyl Phosphatidylglycerophosphate phosphohydrolase | H2O + pgpai17 → H+ + Phosphate + pgai17 | cytosol | 3.1.3.27 | Aliivibrio_sp._A37_bc81__testmultiplegenomes.RAST.CDS.85 or Aliivibrio_sp._A37_bc81__testmultiplegenomes.RAST.CDS.1021 | -
isotetradecanoyl CDPdiacylglycerol sn glycerol 3 phosphate 3 phosphatidyltransferase | Glycerol 3-phosphate + cdpditdecg ⇌ CMP + pgpi14 | cytosol | 2.7.8.5 | Aliivibrio_sp._A37_bc81__testmultiplegenomes.RAST.CDS.1114 | -
isotetradecanoyl Phosphatidylglycerophosphate phosphohydrolase | H2O + pgpi14 → H+ + Phosphate + pgi14 | cytosol | 3.1.3.27 | Aliivibrio_sp._A37_bc81__testmultiplegenomes.RAST.CDS.85 or Aliivibrio_sp._A37_bc81__testmultiplegenomes.RAST.CDS.1021 | -
isopentadecanoyl CDPdiacylglycerol sn glycerol 3 phosphate 3 phosphatidyltransferase | Glycerol 3-phosphate + cdpdipdecg ⇌ CMP + pgpi15 | cytosol | 2.7.8.5 | Aliivibrio_sp._A37_bc81__testmultiplegenomes.RAST.CDS.1114 | -
isopentadecanoyl Phosphatidylglycerophosphate phosphohydrolase | H2O + pgpi15 → H+ + Phosphate + pgi15 | cytosol | 3.1.3.27 | Aliivibrio_sp._A37_bc81__testmultiplegenomes.RAST.CDS.85 or Aliivibrio_sp._A37_bc81__testmultiplegenomes.RAST.CDS.1021 | -
anteisopentadecanoyl CDPdiacylglycerol sn glycerol 3 phosphate 3 phosphatidyltransferase | Glycerol 3-phosphate + cdpdaipdecg ⇌ CMP + pgpai15 | cytosol | 2.7.8.5 | Aliivibrio_sp._A37_bc81__testmultiplegenomes.RAST.CDS.1114 | -
anteisopentadecanoyl Phosphatidylglycerophosphate phosphohydrolase | H2O + pgpai15 → H+ + Phosphate + pgai15 | cytosol | 3.1.3.27 | Aliivibrio_sp._A37_bc81__testmultiplegenomes.RAST.CDS.85 or Aliivibrio_sp._A37_bc81__testmultiplegenomes.RAST.CDS.1021 | -
isohexadecanoyl CDPdiacylglycerol sn glycerol 3 phosphate 3 phosphatidyltransferase | Glycerol 3-phosphate + cdpdihdecg ⇌ CMP + pgpi16 | cytosol | 2.7.8.5 | Aliivibrio_sp._A37_bc81__testmultiplegenomes.RAST.CDS.1114 | -
isohexadecanoyl Phosphatidylglycerophosphate phosphohydrolase | H2O + pgpi16 → H+ + Phosphate + pgi16 | cytosol | 3.1.3.27 | Aliivibrio_sp._A37_bc81__testmultiplegenomes.RAST.CDS.85 or Aliivibrio_sp._A37_bc81__testmultiplegenomes.RAST.CDS.1021 | -
Phosphatidylserine syntase n C12 0 | L-Serine + CDP-1,2-didodecanoylglycerol → 2 H+ + CMP + Phosphatidylserine (didodecanoyl, n-C12:0) | cytosol | 2.7.8.8 | Aliivibrio_sp._A37_bc81__testmultiplegenomes.RAST.CDS.1905 | -
Phosphatidylserine decarboxylase n C12 0 | 2 H+ + Phosphatidylserine (didodecanoyl, n-C12:0) → CO2 + Phosphatidylethanolamine (didodecanoyl, n-C12:0) | cytosol | 4.1.1.65 | Aliivibrio_sp._A37_bc81__testmultiplegenomes.RAST.CDS.1814 | -
Phosphatidylserine syntase n C14 0 | L-Serine + CDP-1,2-ditetradecanoylglycerol → 2 H+ + CMP + Phosphatidylserine (ditetradecanoyl, n-C14:0) | cytosol | 2.7.8.8 | Aliivibrio_sp._A37_bc81__testmultiplegenomes.RAST.CDS.1905 | -
Phosphatidylserine decarboxylase n C14 0 | 2 H+ + Phosphatidylserine (ditetradecanoyl, n-C14:0) → CO2 + Phosphatidylethanolamine (ditetradecanoyl, n-C14:0) | cytosol | 4.1.1.65 | Aliivibrio_sp._A37_bc81__testmultiplegenomes.RAST.CDS.1814 | -
Phosphatidylserine syntase n C14 1 | L-Serine + CDP-1,2-ditetradec-7-enoylglycerol → 2 H+ + CMP + Phosphatidylserine (ditetradec-7-enoyl, n-C14:1) | cytosol | 2.7.8.8 | Aliivibrio_sp._A37_bc81__testmultiplegenomes.RAST.CDS.1905 | -
Phosphatidylserine decarboxylase n C14 1 | 2 H+ + Phosphatidylserine (ditetradec-7-enoyl, n-C14:1) → CO2 + Phosphatidylethanolamine (ditetradec-7-enoyl, n-C14:1) | cytosol | 4.1.1.65 | Aliivibrio_sp._A37_bc81__testmultiplegenomes.RAST.CDS.1814 | -
Phosphatidylserine syntase n C16 0 | L-Serine + CDP-1,2-dihexadecanoylglycerol → 2 H+ + CMP + Phosphatidylserine (dihexadecanoyl, n-C16:0) | cytosol | 2.7.8.8 | Aliivibrio_sp._A37_bc81__testmultiplegenomes.RAST.CDS.1905 | -
Phosphatidylserine decarboxylase n C16 0 | 2 H+ + Phosphatidylserine (dihexadecanoyl, n-C16:0) → CO2 + Phosphatidylethanolamine (dihexadecanoyl, n-C16:0) | cytosol | 4.1.1.65 | Aliivibrio_sp._A37_bc81__testmultiplegenomes.RAST.CDS.1814 | -
Phosphatidylserine syntase n C16 1 | L-Serine + CDP-1,2-dihexadec-9-enoylglycerol → 2 H+ + CMP + Phosphatidylserine (dihexadec-9-enoyl, n-C16:1) | cytosol | 2.7.8.8 | Aliivibrio_sp._A37_bc81__testmultiplegenomes.RAST.CDS.1905 | -
Phosphatidylserine decarboxylase n C16 1 | 2 H+ + Phosphatidylserine (dihexadec-9-enoyl, n-C16:1) → CO2 + Phosphatidylethanolamine (dihexadec-9enoyl, n-C16:1) | cytosol | 4.1.1.65 | Aliivibrio_sp._A37_bc81__testmultiplegenomes.RAST.CDS.1814 | -
Phosphatidylserine syntase n C18 0 | L-Serine + CDP-1,2-dioctadecanoylglycerol → 2 H+ + CMP + Phosphatidylserine (dioctadecanoyl, n-C18:0) | cytosol | 2.7.8.8 | Aliivibrio_sp._A37_bc81__testmultiplegenomes.RAST.CDS.1905 | -
Phosphatidylserine decarboxylase n C18 0 | 2 H+ + Phosphatidylserine (dioctadecanoyl, n-C18:0) → CO2 + Phosphatidylethanolamine (dioctadecanoyl, n-C18:0) | cytosol | 4.1.1.65 | Aliivibrio_sp._A37_bc81__testmultiplegenomes.RAST.CDS.1814 | -
isoheptadecanoyl CDPdiacylglycerol serine O phosphatidyltransferase | L-Serine + cdpdihpdecg → 2 H+ + CMP + psi17 | cytosol | 2.7.8.8 | Aliivibrio_sp._A37_bc81__testmultiplegenomes.RAST.CDS.1905 | -